Methionine and cysteine metabolism in Lactobacillus paracasei 32G
Subsystem of AGORA2 Lactobacillus paracasei 32G, a genome-scale metabolic model of Lactobacillus paracasei 32G, version 2.01. It holds 20 reactions and 28 genes.
Reactions are grouped by the subsystem they have in other AGORA2 strains.

reaction | equation | compartment | EC | gene rule | PMID
5MTHCYST: Methyltransferase | 5 Methyltetrahydropteroyltri L glutamate + S-Adenosyl-L-homocysteine + proton ⇌ S-Adenosyl-L-methionine + Tetrahydropteroyltri L glutamate | cytoplasm | 2.1.1.- | LCA32G_RS03170 | -
AMTH3A3CPT: S-adenosyl-L-methionine:S-adenosyl-L-methionine 3-amino-3-carboxypropyltransferase | 3 S-Adenosyl-L-methionine ⇌ 3 5-Methylthioadenosine + 4 proton + Nicotianamine | cytoplasm | - | LCA32G_RS02895 or WP_042745714.1 | -
AHC: Adenosylhomocysteinase | S-Adenosyl-L-homocysteine + Water ⇌ Adenosine + L-homocysteine | cytoplasm | 3.3.1.1 | WP_003576812.1 or LCA32G_RS13770 | -
AHSERL3: O-Acetyl-L-homoserine acetate-lyase | O-Acetyl-L-homoserine + Reduced thioredoxin + thiosulfate(2-) ⇌ Acetate + proton + L-homocysteine + Sulfite + Oxidized thioredoxin | cytoplasm | 2.5.1.49 | - | -
CYSS3r: cysteine synthase (Thiosulfate) | O-Acetyl-L-serine + Reduced thioredoxin + thiosulfate(2-) ⇌ Acetate + L-cysteine + proton + Sulfite + Oxidized thioredoxin | cytoplasm | 2.5.1.47 | LCA32G_RS02895 or WP_042745714.1 | -
CYSDS: Cysteine Desulfhydrase | L-cysteine + Water → Hydrogen sulfide + Ammonium + Pyruvate | cytoplasm | 4.4.1.1 | WP_003573809.1 or LCA32G_RS03070 or LCA32G_RS04650 | -
CYSS: cysteine synthase | O-Acetyl-L-serine + Hydrogen sulfide → Acetate + L-cysteine + proton | cytoplasm | 2.5.1.47 | 1051652.3.772_5.peg | -
METSOXR1r: L-methionine-S-oxide reductase, reversible | L-Methionine Sulfoxide + Reduced thioredoxin ⇌ Water + L-methionine + Oxidized thioredoxin | cytoplasm | 1.8.4.13, 1.8.4.14 | LCA32G_RS07420 or LCA32G_RS06470 | -
METAT: Methionine Adenosyltransferase | ATP + Water + L-methionine → S-Adenosyl-L-methionine + hydrogenphosphate + Diphosphate | cytoplasm | 2.5.1.6 | LCA32G_RS04570 | -
METSr: 5-MethyltetrahydrofolateL-homocysteine S-methyltransferase | 5-Methyltetrahydrofolate + L-homocysteine ⇌ proton + L-methionine + 5,6,7,8-Tetrahydrofolate | cytoplasm | 2.1.1.13 | - | -
CYSTS: Cystathionine Beta-Synthase | L-homocysteine + L-serine → L-cystathionine + Water | cytoplasm | 4.2.1.22 | 1051652.3.772_5.peg | -
CYSTGL: Cystathionine G-Lyase | L-cystathionine + Water → 2-Oxobutanoate + L-cysteine + Ammonium | cytoplasm | 4.4.1.1 | WP_003573809.1 or LCA32G_RS03070 | -
MTHPTGHM: 5 methyltetrahydropteroyltriglutamate homocysteine S methyltransferase | 5 Methyltetrahydropteroyltri L glutamate + L-homocysteine → L-methionine + Tetrahydropteroyltri L glutamate | cytoplasm | 2.1.1.14 | 1051652.3.674_18.peg | -
AHCYSNS_r: S-adenosylhomocysteine nucleosidase reversible | S-Adenosyl-L-homocysteine + Water ⇌ Adenine + S-Ribosyl-L-homocysteine | cytoplasm | 3.2.2.9 | LCA32G_RS06940 and LCA32G_RS06940 | -
RHCCE: S-ribosylhomocysteine cleavage enzyme | S-Ribosyl-L-homocysteine → 4,5-dihydroxy-2,3-pentanedione + L-homocysteine | cytoplasm | 4.4.1.21 | WP_003574110.1 or LCA32G_RS04050 | -
HSERTA: homoserine O-trans-acetylase | Acetyl-CoA + L-homoserine ⇌ O-Acetyl-L-homoserine + Coenzyme A | cytoplasm | 2.3.1.31 | - | -
HSST: homoserine O-succinyltransferase | L-homoserine + Succinyl-CoA → Coenzyme A + O-Succinyl-L-homoserine | cytoplasm | 2.3.1.46 | 1051652.3.623.peg | -
MCLOR: 3-Mercaptolactate:NAD+ Oxidoreductase | 3-Mercaptolactate + Nicotinamide adenine dinucleotide ⇌ proton + 3-mercaptopyruvate + Nicotinamide adenine dinucleotide - reduced | cytoplasm | 1.1.1.27 | LCA32G_RS12590 or LCA32G_RS03215 or WP_003563599.1 or LCA32G_RS12870 or LCA32G_RS07045 or WP_003662706.1 | -
SERATi: Serine acetyltransferase (EC 2.3.1.30) | Acetyl-CoA + L-serine → O-Acetyl-L-serine + Coenzyme A | cytoplasm | 2.3.1.30 | 1051652.3.118_3.peg or 1051652.3.2606_4.peg or 1051652.3.3163_4.peg | -
r0060: L-Serine Ammonia-Lyase Ec:4.3.1.17 | L-serine → Ammonium + Pyruvate | cytoplasm | 4.3.1.17 | LCA32G_RS06460 and LCA32G_RS06455 | -